Carbon metabolism - Pleomorphochaeta caudata JCM 31475
KEGG pathway pcah01200
Organism: Pleomorphochaeta caudata JCM 31475 (Prokaryotes > Bacteria > Spirochaetota > Spirochaetales)
Derived from the reference map by orthology, which does not show that the pathway is active here.
Only part of this genome's gene assignments is listed here.
Class: Pathway map

Reactions:
Phosphoenolpyruvate => Pyruvate. ATP + Pyruvate <=> ADP + Phosphoenolpyruvate (R00200, EC 2.7.1.40). Catalysed by pyruvate kinase: pyk (JCM31475_27090).
